One subsystem of KBase model GCF_000242635.2, a genome-scale metabolic model of Solitalea canadensis DSM 3403: 15 reactions and 15 genes.
The model file names no subsystems; reactions are grouped by the subsystem or pathway that their identifiers have in BiGG, VMH, KEGG or MetaCyc, so a group may be only a fragment of its pathway.

reaction | equation | compartment | EC | gene rule | PMID
NADPH:NAD+ oxidoreductase (B-specific) | NAD + NADPH ⇌ NADH + NADP | cytosol | 1.6.1.1, 1.6.1.2, 1.6.1.3 | (SOLCA_RS15565 and SOLCA_RS15560) or SOLCA_RS15555 | -
ATP:NAD+ 2'-phosphotransferase | ATP + NAD ⇌ NADP + ADP + H+ | cytosol | 2.7.1.23 | SOLCA_RS02730 | -
L-aspartate:oxygen oxidoreductase | O2 + L-Aspartate → H2O2 + H+ + Iminoaspartate | cytosol | 1.4.3.16 | SOLCA_RS18870 | -
glycerone phosphate:iminosuccinate alkyltransferase (cyclizing) | Glycerone-phosphate + Iminoaspartate → 2 H2O + Phosphate + Quinolinate | cytosol | 2.5.1.72 | SOLCA_RS18875 | -
Nicotinate-nucleotide:pyrophosphate phosphoribosyltransferase (carboxylating) | H+ + PRPP + Quinolinate → CO2 + PPi + Nicotinate ribonucleotide | cytosol | 2.4.2.19 | SOLCA_RS12000 | -
Nicotinate D-ribonucleotide phosphohydrolase | H2O + Nicotinate ribonucleotide → Phosphate + Nicotinate D-ribonucleoside | cytosol | 3.1.3.5 | SOLCA_RS13045 | -
Nicotinate D-ribonucleoside:orthophosphate ribosyltransferase | Phosphate + Nicotinate D-ribonucleoside ⇌ H+ + Niacin + Ribose 1-phosphate | cytosol | 2.4.2.1 | SOLCA_RS14505 and SOLCA_RS09070 | -
Nicotinate D-ribonucleotide:diphosphate phosphoribosyltransferase | PPi + Nicotinate ribonucleotide ⇌ PRPP + Niacin | cytosol | 2.4.2.11 | SOLCA_RS14330 | -
nicotinamide-D-ribonucleotide:diphosphate phospho-alpha-D-ribosyltransferase | PPi + Nicotinamide ribonucleotide ⇌ PRPP + Nicotinamide | cytosol | 2.4.2.12 | SOLCA_RS20180 | -
N-Ribosylnicotinamide:orthophosphate ribosyltransferase | Phosphate + N-Ribosylnicotinamide ⇌ H+ + Nicotinamide + Ribose 1-phosphate | cytosol | 2.4.2.1 | SOLCA_RS14505 and SOLCA_RS09070 | -
ATP:nicotinamide-nucleotide adenylyltransferase | ATP + Nicotinate ribonucleotide ⇌ PPi + Deamido-NAD | cytosol | 2.7.7.1, 2.7.7.18 | SOLCA_RS16645 | -
Deamido-NAD+:L-glutamine amido-ligase (AMP-forming) | H2O + ATP + L-Glutamine + Deamido-NAD → NAD + PPi + AMP + L-Glutamate + 2 H+ | cytosol | 6.3.5.1 | SOLCA_RS16085 | -
deamido-NAD+:ammonia ligase (AMP-forming) | ATP + NH3 + Deamido-NAD → NAD + PPi + AMP + 2 H+ | cytosol | 6.3.1.5, 6.3.5.1 | SOLCA_RS16085 | -
Nicotinamide ribonucleotide phosphohydrolase | H2O + Nicotinamide ribonucleotide → Phosphate + N-Ribosylnicotinamide | cytosol | 3.1.3.5 | SOLCA_RS13045 | -
ATP:N-ribosylnicotinamide 5'-phosphotransferase | ATP + N-Ribosylnicotinamide ⇌ ADP + H+ + Nicotinamide ribonucleotide | cytosol | 2.7.1.22 | SOLCA_RS17305 | -

Subsystem: Nicotinate and nicotinamide metabolism